Pathway: Folate transport and metabolism - Cellulomonas sp. NTE-D12
KEGG pathway celn04981
Organism: Cellulomonas sp. NTE-D12 (Prokaryotes > Bacteria > Actinomycetota > Cellulomonas)
Genes are placed on KEGG's reference pathway by orthology. The organism may not use every step.
Only part of this genome's gene assignments is listed here.
Class: Organismal Systems > Digestive system

Genes:
- folA (CELD12_20920): dihydrofolate reductase [K00287; EC 1.5.1.3]
- thyA (CELD12_20930): thymidylate synthase [K00560; EC 2.1.1.45]
- glyA (CELD12_25920): glycine hydroxymethyltransferase [K00600; EC 2.1.2.1]
